One subsystem of Staphylococcus aureus subsp. aureus JH1 SEED model (ModelSEED/ProjectNotebooks), a genome-scale metabolic model of Staphylococcus aureus subsp. aureus JH1: 3 reactions and 2 genes.

reaction | equation | compartment | EC | gene rule | PMID
Raffinose fructohydrolase | H2O + Melitose <-> D-Fructose + Melibiose | cytosol | 3.2.1.26 | peg.452 | -
ATP:D-fructose 6-phosphotransferase | ATP + D-Fructose <-> ADP + D-fructose-6-phosphate | cytosol | 2.7.1.1 | peg.453 | -
Sucrose 6-phosphate fructohydrolase | H2O + 6-Phosphosucrose <-> D-glucose-6-phosphate + D-Fructose | cytosol | 3.2.1.26 | peg.452 | -

Genes: peg.452, peg.453

Subsystem: Sucrose utilization